GCF_022693485.1 (pascalaldo/bigg_models_data): genome-scale metabolic model of an organism or community that the file does not name
File GCF_022693485.1.xml in the GitHub repository pascalaldo/bigg_models_data.

The model has 1383 reactions, 867 metabolites and 907 genes. Metabolites by compartment: cytosol 596, extracellular space 185, periplasm 86.
The model file names no subsystems; reactions are grouped by the subsystem or pathway that their identifiers have in BiGG, VMH, KEGG or MetaCyc, so a group may be only a fragment of its pathway.

Subsystems (reactions, genes):
- Reactions with no subsystem: 196, 8
- Transport: 124, 178
- Nucleotide Salvage Pathway: 89, 81
- Alternate Carbon Metabolism: 82, 113
- Cofactor and Prosthetic Group Biosynthesis: 82, 79
- Transport, Inner Membrane: 58, 61
- Nucleotide Metabolism: 43, 14
- Transport, extracellular: 32, 52
- Amino Acid Metabolism: 28, 6
- Glycolysis / Gluconeogenesis: 25, 39
- Inorganic Ion Transport and Metabolism: 25, 19
- Transport, Outer Membrane Porin: 23, 2
- Purine and Pyrimidine Biosynthesis: 22, 30
- Methionine Metabolism: 20, 25
- Arginine and proline metabolism: 19, 18
- Tyrosine, Tryptophan, and Phenylalanine Metabolism: 19, 23
- Pyrimidine metabolism: 19, 7
- Cell Envelope Biosynthesis: 18, 24
- Valine, leucine, and isoleucine metabolism: 17, 15
- Murein Recycling: 15, 11
- Transport, Outer Membrane: 14, 0
- Cofactor and Prosthetic Group Metabolism: 14, 16
- Pentose phosphate pathway: 14, 36
- Pyruvate metabolism: 13, 26
- Threonine and Lysine Metabolism: 13, 20
- Butanoate metabolism: 12, 9
- ATP-driven transport: 12, 20
- Histidine metabolism: 11, 13
- Glycerophospholipid metabolism: 11, 9
- Murein Biosynthesis: 11, 6
- Secondary transporters: 10, 7
- Starch and sucrose metabolism: 9, 11
- Alanine and Aspartate Metabolism: 9, 16
- Glycine and Serine Metabolism: 9, 15
- Carbohydrate Metabolism: 8, 9
- Fructose and mannose metabolism: 8, 11
- Transport, ABC system: 8, 4
- Oxidative Phosphorylation: 8, 16
- Carbohydrates and related molecules: 8, 6
- Citric Acid Cycle: 7, 6
- Nucleotides and nucleic acids: 7, 3
- Purine metabolism: 7, 4
- Amino acids and related molecules: 7, 7
- PEP-dependent transporter: 6, 24
- Folate Metabolism: 6, 5
- Glutamate metabolism: 6, 12
- Metabolite Repair: 6, 1
- Membrane Lipid Metabolism: 5, 11
- Fatty Acid Degradation: 5, 1
- Cysteine Metabolism: 5, 13
- Alternate Carbon and Nitrogen source, Dipeptide Metabolism: 5, 1
- Transport of unknown mechanism: 5, 0
- Folate biosynthesis: 5, 1
- Central Metabolism: 4, 4
- Exchange and demand reactions: 4, 0
- Lipids: 4, 5
- PHAs Metabolism: 4, 0
- Lysine biosynthesis: 4, 3
- Phenylalanine, tyrosine and tryptophan biosynthesis: 4, 4
- Galactose metabolism: 4, 4
- Riboflavin metabolism: 3, 5
- Nucleotides: 3, 2
- Stickland Reaction: 3, 3
- Glycerolipid metabolism: 3, 4
- Glycine, serine and threonine metabolism: 3, 2
- Nicotinate and nicotinamide metabolism: 3, 2
- Cell Envelope Biosynthesis, Cellulose Metabolism: 3, 0
- Redox Metabolism: 3, 1
- Oxidoreduction of electron transfer metabolites: 3, 4
- NAD Metabolism: 3, 5
- Valine, leucine and isoleucine degradation: 3, 3
- Lipid Metabolism: 3, 3
- Anaplerotic Reactions: 3, 3
- Cell Wall/Membrane/Envelope Metabolism: 3, 3
- Phosphonate and phosphate metabolism: 3, 4
- Fatty Acid Metabolism: 2, 1
- Energy Production and Conversion: 2, 2
- aminophosphonate metabolism: 2, 1
- Coenzymes and prosthetic groups: 2, 1
- Vitamin B12 and protoheme metabolism: 2, 1
- Aromatic Compound degradation: 2, 0
- ROS Detoxification: 2, 2
- Alternate Carbon source: 2, 4
- Glyoxylate Metabolism: 2, 3
- Vitamins and Cofactor Biosynthesis: 2, 1
- Amino acid metabolism: Valine, Leucine and Isoleucine biosynthesis: 2, 1
- Biomass and maintenance functions: 2, 1
- TCA cycle: 2, 3
- Aminosugar metabolism: 2, 1
- Alternate Carbon: 1, 1
- Pantothenate and CoA biosynthesis: 1, 0
- Ubiquinone and other terpenoid-quinone biosynthesis: 1, 0
- Aromatic Compounds Degradation, B Ketoadipate pathway: 1, 0
- Benzoate degradation: 1, 2
- Aromatic Acid Breakdown: 1, 1
- Alternate Carbon, Butanediol Metabolism: 1, 2
- Purine metabolism (De novo): 1, 1
- IMP Biosynthesis: 1, 1
- Cofactor and Prosthetic Group Biosynthesis, Pantothenate and CoA Biosynthesis: 1, 1
- Pentose and glucuronate interconversions: 1, 1
- Alternate Carbon and Nitrogen source, Amines and Polyamines Metabolism: 1, 1
- One carbon pool by folate: 1, 1
- Energy Metabolism: 1, 1
- Transport, solvent extrusion: 1, 1
- Phosphate and sulfur: 1, 0
- Iron uptake and metabolism: 1, 0
- Membrane bioenergetics: 1, 1
- Cholesterol metabolism: 1, 1
- Putative Transporters: 1, 1
- Glutathione metabolism: 1, 1
- Nitrite metabolism: 1, 1
- Glyoxylate and dicarboxylate metabolism: 1, 1
- Citrate cycle (TCA cycle): 1, 1
- Polyprenyl Metabolism: 1, 0
- Terpenoid backbone biosynthesis: 1, 1
- Methylglyoxal Metabolism: 1, 0
- Inositol phosphate metabolism: 1, 0
- Inositol Metabolism: 1, 0
- Sulfur metabolism: 1, 0
- Cofactor biosynthesis: Folate biosynthesis: 1, 1
- beta-Alanine metabolism: 1, 1
- Other: 1, 0
- Nitrogen metabolism: 1, 1
- CoA Biosynthesis: 1, 1
- Translation: 1, 1
- Raffinose Metabolism: 1, 1
- Alanine, aspartate and glutamate metabolism: 1, 1
- Thiamine metabolism: 1, 0
- Tryptophan metabolism: 1, 1
- Amino sugar and nucleotide sugar metabolism: 1, 1
- Channel-type facilitator: 1, 3

Biomass reaction Biomass reaction: 0.000223 10-Formyltetrahydrofolate + 0.513689 L-Alanine + 0.000223 S-Adenosyl-L-methionine + 0.295792 L-Arginine + 0.241055 L-Asparagine + 0.241055 L-Aspartate + 54.1248 ATP + 0.005205 Calcium + 0.005205 Chloride + 0.000576 Coenzyme A + 0.0001 Co2+ + 0.133508 CTP + 0.000709 Copper + 0.09158 L-Cysteine + 0.026166 DATP + 0.027017 DCTP + 0.027017 DGTP + 0.026166 DTTP + 0.000223 Flavin adenine dinucleotide oxidized + 0.006715 Fe2+ + 0.007808 Iron (Fe3+) + 0.26316 L-Glutamine + 0.26316 L-Glutamate + 0.612638 Glycine + 0.215096 GTP + 48.6015 H2O + 0.094738 L-Histidine + 0.290529 L-Isoleucine + 0.195193 Potassium + 0.450531 L-Leucine + 0.343161 L-Lysine + 0.153686 L-Methionine + 0.008675 Magnesium + 0.000223 5,10-Methylenetetrahydrofolate + 0.000691 Manganese + 0.0001 Menaquinol 8 + 0.001831 Nicotinamide adenine dinucleotide + 0.000447 Nicotinamide adenine dinucleotide phosphate + 0.185265 L-Phenylalanine + 0.221055 L-Proline + 0.000223 Pyridoxal 5'-phosphate + 0.000223 Riboflavin C17H20N4O6 + 0.215792 L-Serine + 0.004338 Sulfate + 0.000223 5,6,7,8-Tetrahydrofolate + 0.000223 Thiamine diphosphate + 0.253687 L-Threonine + 0.056843 L-Tryptophan + 0.137896 L-Tyrosine + 0.1 Undecaprenyl-diphospho-N-acetylmuramoyl-(N-acetylglucosamine)-L-ala-D-glu-meso-2,6-diaminopimeloyl-D-ala-D-ala + 0.144104 UTP + 0.423162 L-Valine + 0.000341 Zinc => 53.95 ADP + 53.95 H+ + 53.9457 Phosphate + 0.773903 Diphosphate